Folate metabolism in Staphylococcus aureus subsp aureus TCH70
Subsystem of AGORA2 Staphylococcus aureus subsp aureus TCH70, a genome-scale metabolic model of Staphylococcus aureus subsp aureus TCH70, version 2.01. It holds 24 reactions and 18 genes.

reaction | equation | compartment | EC | gene rule | PMID
4-amino-4-deoxychorismate synthase | chorismate + L-glutamine → 4-amino-4-deoxychorismate + L-glutamate | cytosol | 2.6.1.85 | 548475.3.1013_21.peg or 548475.3.1014_22.peg | -
4-aminobenzoate synthase | 4-amino-4-deoxychorismate → 4-Aminobenzoate + H+ + Pyruvate | cytosol | 4.1.3.38 | 548475.3.1015.peg | -
dihydropteroate synthase | 2-Amino-4-hydroxy-6-hydroxymethyl-7,8-dihydropteridine + 4-Aminobenzoate → Dihydropteroate + H2O | cytosol | 2.5.1.15 | HMPREF0773_RS13995 | -
dihydrofolate synthase | ATP + Dihydropteroate + L-glutamate → ADP + 7,8-Dihydrofolate + H+ + phosphate | cytosol | 6.3.2.12 | 548475.3.646_11_19.peg | -
dihydrofolate reductase | 7,8-Dihydrofolate + NADP+ ⇌ Folate + NADPH | cytosol | 1.5.1.3 | HMPREF0773_RS22965 | -
Dihydrofolate Reductase | 7,8-Dihydrofolate + H+ + NADPH ⇌ NADP+ + 5,6,7,8-Tetrahydrofolate | cytosol | 1.5.1.3 | 548475.3.350_12.peg | -
TetrahydrofolateL-glutamate gamma-ligase (ADP-forming) | ATP + L-glutamate + 5,6,7,8-Tetrahydrofolate → ADP + H+ + phosphate + Tetrahydrofolyl-[Glu](2) | cytosol | 6.3.2.17 | 548475.3.646_11_19.peg | -
Formate-Tetrahydrofolate Ligase | ATP + Formate + 5,6,7,8-Tetrahydrofolate → 10-Formyltetrahydrofolate + ADP + phosphate | cytosol | 6.3.2.17 | HMPREF0773_RS21200 | -
Folylpolyglutamate Synthetase (10Fthf) | 10-Formyltetrahydrofolate + ATP + 4 L-glutamate → 10-formyltetrahydrofolate-[Glu](5) + ADP + 3 H2O + H+ + phosphate | cytosol | 6.3.2.17 | HMPREF0773_RS21540 and HMPREF0773_RS21540 | -
Methenyltetrahydrofolate Cyclohydrolase | H2O + 5,10-Methenyltetrahydrofolate ⇌ 10-Formyltetrahydrofolate + H+ | cytosol | 3.5.4.9 | HMPREF0773_RS21200 or (HMPREF0773_RS24770 and HMPREF0773_RS24770) | -
dihydropteroate synthase | 2-Amino-4-hydroxy-6-hydroxymethyl-7,8-dihydropteridine diphosphate + 4-Aminobenzoate → Dihydropteroate + Diphosphate | cytosol | 2.5.1.15 | 548475.3.2679.peg | -
alkaline phosphatase (Dihydroneopterin) | 7,8-dihydroneopterin 3-triphosphate(4-) + 3 H2O → Dihydroneopterin + 2 H+ + 3 phosphate | cytosol | 3.1.3.1 | HMPREF0773_RS16740 | -
dihydroneopterin aldolase | Dihydroneopterin → 2-Amino-4-hydroxy-6-hydroxymethyl-7,8-dihydropteridine + glycolaldehyde | cytosol | 4.1.2.25 | 548475.3.2678_7.peg | -
2-amino-4-hydroxy-6-hydroxymethyldihydropteridine diphosphokinase | 2-Amino-4-hydroxy-6-hydroxymethyl-7,8-dihydropteridine + ATP → 2-Amino-4-hydroxy-6-hydroxymethyl-7,8-dihydropteridine diphosphate + AMP + H+ | cytosol | 2.7.6.3 | 548475.3.2677.peg | -
Meso-diaminopimelate D-dehydrogenase | meso-2,6-Diaminoheptanedioate + H2O + NADP+ ⇌ H+ + L-2-Amino-6-oxopimelate + NADPH + Ammonium | cytosol | 1.4.1.16 | 548475.3.321.peg | -
Dihydroneopterin triphosphate pyrophosphatase | 7,8-dihydroneopterin 3-triphosphate(4-) + H2O → Dihydroneopterin monophosphate + H+ + Diphosphate | cytosol | 3.6.1.- | - | -
Dihydroneopterin monophosphate dephosphorylase | Dihydroneopterin monophosphate + H2O → Dihydroneopterin + phosphate | cytosol | 3.6.1.- | - | -
5-Formethyltetrahydrofolate Cyclo-Ligase | 5-formyltetrahydrofolate(2-) + ATP → ADP + 5,10-Methenyltetrahydrofolate + phosphate | cytosol | 6.3.3.2 | HMPREF0773_RS22055 | -
Methylenetetrahydrofolate Dehydrogenase (NADP) | 5,10-Methylenetetrahydrofolate + NADP+ ⇌ 5,10-Methenyltetrahydrofolate + NADPH | cytosol | 1.5.1.5 | HMPREF0773_RS24770 and HMPREF0773_RS24770 | -
methylenetetrahydrofolate reductase NADPH2 | 5-Methyltetrahydrofolate + NADP+ ⇌ 2 H+ + 5,10-Methylenetetrahydrofolate + NADPH | cytosol | 1.5.1.20 | HMPREF0773_RS14675 | -
GTP 7, 8-8, 9-Dihydrolase | GTP + H2O → Formamidopyrimidine nucleoside triphosphate | cytosol | 3.5.4.16 | HMPREF0773_RS26840 | -
Formamidopyrimidine Nucleoside Triphosphate 7, 8-8, 9-Dihydrolase | Formamidopyrimidine nucleoside triphosphate + H2O → 2,5-Diaminopyrimidine nucleoside triphosphate + Formate + H+ | cytosol | 3.5.4.16 | HMPREF0773_RS26840 | -
GTP 7, 8-8, 9-Dihydrolase | 2,5-Diaminopyrimidine nucleoside triphosphate → 2,5-Diamino-6-(5-triphosphoryl-3,4-trihydroxy-2-oxopentyl)- amino-4-oxopyrimidine | cytosol | 3.5.4.16 | HMPREF0773_RS26840 | -
2-Amino-4-Hydroxy-6- (Erythro-1, 2, 3-Trihydroxypropyl) Dihydropteridine Triphosphate 7, 8-8, 9-Dihydrolase | 7,8-dihydroneopterin 3-triphosphate(4-) + H2O → 2,5-Diamino-6-(5-triphosphoryl-3,4-trihydroxy-2-oxopentyl)- amino-4-oxopyrimidine | cytosol | 3.5.4.16 | HMPREF0773_RS26840 | -

Genes: 548475.3.1015.peg, 548475.3.1013_21.peg, 548475.3.1014_22.peg, HMPREF0773_RS16740, 548475.3.321.peg, HMPREF0773_RS22965, 548475.3.350_12.peg, 548475.3.646_11_19.peg, 548475.3.2678_7.peg, HMPREF0773_RS13995, 548475.3.2679.peg, HMPREF0773_RS21540, HMPREF0773_RS22055, HMPREF0773_RS21200, 548475.3.2677.peg, HMPREF0773_RS14675, HMPREF0773_RS24770, HMPREF0773_RS26840